One subsystem of AGORA2 Escherichia coli 2730450, a genome-scale metabolic model of Escherichia coli 2730450, version 2.01: 8 reactions and 8 genes.

reaction | equation | compartment | EC | gene rule | PMID
CMP-N-acetylneuraminate:alpha-N-acetylneuraminyl-2,3-beta-D-galactoside alpha-2,8-N-acetylneuraminyltransferase | CMP-N-acetyl-beta-neuraminate(2-) + alpha-N-acetylneuraminosyl-(2->3)-beta-D-galactosyl-(1->4)-beta-D-glucosylceramide(1-) <=> CMP + GD3 + H+ | cytosol | - | EC2730450_RS03905 or WP_001393822.1 | -
CMP-N-acetylneuraminate:alpha-N-acetylneuraminyl-2,3-beta-D-galactoside alpha-2,8-N-acetylneuraminyltransferase | alpha-N-Acetylneuraminyl-2,3-beta-D-galactosyl-R + CMP-N-acetyl-beta-neuraminate(2-) <=> alpha-N-Acetylneuraminyl-2,8-alpha-N-acetylneuraminyl-2,3-beta-D- galactosyl-R + CMP + H+ | cytosol | - | EC2730450_RS03905 or WP_001393822.1 | -
Acylneuraminyl hydrolase | N-acetylneuraminate + GT1b <=> GQ1 + H2O | cytosol | - | WP_001394485.1 | -
Acylneuraminyl hydrolase | N-acetylneuraminate + D-galactosyl-N-acylsphingosine + H+ <=> N-Acetylneuraminyl-Galactosylceramide + H2O | cytosol | - | WP_001394485.1 | -
beta-L-galactose-1-phosphate phosphohydrolase | D-galactopyranose 1-phosphate + H2O <=> L-Galactose + phosphate | cytosol | - | WP_001299673.1 | -
Dolichyl-beta-D-mannosyl-phosphate dolichylphosphohydrolase | Dolichyl phosphate D-mannose, human liver homolog + 10 H2O <=> dolichyl phosphate(2-) + 10 H+ + 10 D-Mannose | cytosol | - | WP_024169698.1 | -
D-Galactosyl-N-acetyl-D-galactosaminyl-(N-acetylneuraminyl)-D- galactosyl-D-glucosylceramide galactohydrolase | ganglioside GM1 + H2O <=> N-Acetyl-D-galactosaminyl-1,4-beta-N-acetylneuraminyl-2,3-alpha-D- galactosyl-1,4-beta-D-glucosylceramide + D-Galactose | cytosol | - | EC2730450_RS03460 | -
UDP-alpha-D-galactose:D-galactosyl-(1->4)-beta-D-glucosyl-R 3-beta-galactosyltransferase | D-Galactosyl-1,4-beta-D-glucosyl-R + UDP-D-galactose(2-) <=> D-Galactosyl-1,3-beta-D-galactosyl-1,4-beta-D-glucosyl-R + H+ + UDP | cytosol | - | WP_000139680.1 or EC2730450_RS02500 | -

Genes: EC2730450_RS03905, WP_001393822.1, WP_001394485.1, WP_001299673.1, WP_024169698.1, EC2730450_RS03460, WP_000139680.1, EC2730450_RS02500

Subsystem: N-glycan degradation